# De Novo Triacylglycerol Biosynthesis TG(14:1(9Z)/18:1(9Z)/20:4(8Z,11Z,14Z,17Z)) (SMP0073251, PW074267)

Organism: Bos taurus
Category: Metabolic
Propagated by homology from PW021730

## Reactions
1. NADH + Dihydroxyacetone phosphate + Hydrogen Ion => NAD + Glycerol 3-phosphate; enzyme: Glycerol-3-phosphate dehydrogenase [NAD(+)], cytoplasmic (GPD1)
2. Myristoleoyl-CoA + Glycerol 3-phosphate => Coenzyme A + LPA(14:1(9Z)/0:0); enzyme: Dihydroxyacetone phosphate acyltransferase (GNPAT)
3. Transport: LPA(14:1(9Z)/0:0) [Mitochondrial Outer Membrane] => LPA(14:1(9Z)/0:0) [Endoplasmic Reticulum Membrane]
4. Oleoyl-CoA + LPA(14:1(9Z)/0:0) => Coenzyme A + PA(14:1(9Z)/18:1(9Z)); enzyme: 1-acyl-sn-glycerol-3-phosphate acyltransferase alpha (AGPAT1)
5. Water + PA(14:1(9Z)/18:1(9Z)) => DG(14:1(9Z)/18:1(9Z)/0:0) + Phosphate; enzyme: Lipin 1 (LPIN1)
6. DG(14:1(9Z)/18:1(9Z)/0:0) + Eicosatetraenoyl-CoA => Coenzyme A + TG(14:1(9Z)/18:1(9Z)/20:4(8Z,11Z,14Z,17Z)); enzyme: Diacylglycerol O-acyltransferase 1 (DGAT1)

## Linked pathways
Glycolysis via Dihydroxyacetone phosphate

## Proteins
Glycerol-3-phosphate dehydrogenase [NAD(+)], cytoplasmic (GPD1, Q5EA88); Dihydroxyacetone phosphate acyltransferase (GNPAT, A4IF87); Lipin 1 (LPIN1, E1BPE8); Diacylglycerol O-acyltransferase 1 (DGAT1, Q8MK44); 1-acyl-sn-glycerol-3-phosphate acyltransferase alpha (AGPAT1, Q95JH2)

## Metabolites
Coenzyme A; DG(14:1(9Z)/18:1(9Z)/0:0); Dihydroxyacetone phosphate; Eicosatetraenoyl-CoA; Glycerol 3-phosphate; Hydrogen Ion; LPA(14:1(9Z)/0:0); Myristoleoyl-CoA; NAD; NADH; Oleoyl-CoA; PA(14:1(9Z)/18:1(9Z)); Phosphate; TG(14:1(9Z)/18:1(9Z)/20:4(8Z,11Z,14Z,17Z)); Water

## Description
A triglyceride (TG, triacylglycerol, TAG, or triacylglyceride) is an ester derived from glycerol and three fatty acids. Triglycerides are the main constituents of body fat in humans and other animals, as well as vegetable fat. They are also present in the blood to enable the bidirectional transference of adipose fat and blood glucose from the liver, and are a major component of human skin oils (Wikipedia). De novo biosynthesis of triglycerides is also known as the phosphatidic acid pathway, and it is mainly associated with the liver and adipose tissue. All membrane-localized enzymes are coloured dark green in the image. First, dihydroxyacetone phosphate (or glycerone phosphate) from glycolysis is used by the cytosolic enzyme glycerol-3-phosphate dehydrogenase [NAD(+)] to synthesize sn-glycerol 3-phosphate. Second, the mitochondrial outer membrane enzyme glycerol-3-phosphate acyltransferase esterifies an acyl-group to the sn-1 position of sn-glycerol 3-phosphate to form 1-acyl-sn-glycerol 3-phosphate (lysophosphatidic acid or LPA). The next three steps are localized to the endoplasmic reticulum membrane. The enzyme 1-acyl-sn-glycerol-3-phosphate acyltransferase converts LPA into phosphatidic acid (1,2-diacyl-sn-glycerol 3-phosphate) by esterifying an acyl-group to the sn-2 position of the glycerol backbone. Next, magnesium-dependent phosphatidate phosphatase catalyzes the conversion of phosphatidic acid into diacylglycerol. Last, the enzyme diacylglycerol O-acyltransferase synthesizes triacylglycerol from diacylglycerol and a fatty acyl-CoA.

## References
PMID 8944226